Retinol metabolism in an organism or community that the file does not name
Subsystem of iHsaEC21_clean (MSBIDynamics/HMPV-Host-VBOF), a genome-scale metabolic model of an organism or community that the file does not name. It holds 6 reactions and 20 genes.
The model file names no subsystems; reactions are grouped by the subsystem or pathway that their identifiers have in BiGG, VMH, KEGG or MetaCyc, so a group may be only a fragment of its pathway.

- beta-carotene + oxygen <-> 2 all-trans-retinal in the CCO-CYTOSOL. RXN-13374 (EC 1.13.11.63), encoded by BCMO1 [HS06050].
- all-trans-retinol + NAD+ <-> all-trans-retinal + H+ + NADH in the CCO-CYTOSOL. RETINOL-DEHYDROGENASE-RXN (EC 1.1.1.105), encoded by RDH16 [HS06629] or SDR16C5 [HS10180] or ADH7 [HS10598] or HSD17B6 [HS00440].
- NADP+ + all-trans-retinol <-> H+ + NADPH + all-trans-retinal in the CCO-CYTOSOL. RXN-10841 (EC 1.1.1.300), encoded by RDH14 [G66_47639] or DHRS4 [HS08202] or RDH8 [HS01358] or RDH10 [HS13010] or RDH12 [HS06673] or DHRS3 [HS08684] or RDH11 [HS01050] or DHRS9 [HS01113].
- 9-cis-retinol + NAD+ <-> 9-cis-retinal + NADH + H+ in the CCO-CYTOSOL. RXN-12562 (EC 1.1.1.-), encoded by RDH5 [HS06003].
- all-trans-retinyl palmitate + H2O <-> all-trans-retinol + Hexadecanoate (n-C16:0) + H+ in the CCO-CYTOSOL. 3.1.1.64-RXN (EC 3.1.1.1), encoded by CES3 [HS10576] or CES7 [HS08398] or CES8 [HS10575] or CES2 [HS10578] or CES1 [HS11616].
- all-trans-retinol + a reduced unknown electron carrier <-> all-trans-13,14-dihydroretinol + an oxidized unknown electron carrier in the CCO-CYTOSOL. 1.3.99.23-RXN, encoded by RETSAT [HS00560].

Genes: BCMO1, RDH5, RETSAT, RDH16, SDR16C5, ADH7, HSD17B6, RDH14, DHRS4, RDH8, RDH10, RDH12, DHRS3, RDH11, DHRS9, CES3, CES7, CES8, CES2, CES1